A KEGG organism pathway
Organism: Lactococcus lactis subsp. cremoris MG1363 (Prokaryotes > Bacteria > Bacilli > Lactococcus)
Derived from the reference map by orthology, which does not show that the pathway is active here.

[Reaction sequence 1]
1) Tetrahydrofolate <=> 5,10-Methylenetetrahydrofolate. 5,10-Methylenetetrahydrofolate + Glycine + H2O <=> Tetrahydrofolate + L-Serine (R00945, EC 2.1.2.1). Catalysed by glycine hydroxymethyltransferase: glyA (llmg_0563).
2) 5,10-Methylenetetrahydrofolate <=> 5,10-Methenyltetrahydrofolate. 5,10-Methylenetetrahydrofolate + NADP+ <=> 5,10-Methenyltetrahydrofolate + NADPH (R01220, EC 1.5.1.5). Catalysed by methylenetetrahydrofolate dehydrogenase (NADP+) / methenyltetrahydrofolate cyclohydrolase: folD (llmg_1693).
3) 5,10-Methenyltetrahydrofolate <=> 10-Formyltetrahydrofolate. 5,10-Methenyltetrahydrofolate + H2O <=> 10-Formyltetrahydrofolate + H+ (R01655, EC 3.5.4.9). Catalysed by methylenetetrahydrofolate dehydrogenase (NADP+) / methenyltetrahydrofolate cyclohydrolase: folD.
4) 10-Formyltetrahydrofolate <=> Tetrahydrofolate. Tetrahydrofolate + Formate + ATP <=> ADP + Orthophosphate + 10-Formyltetrahydrofolate (R00943, EC 6.3.4.3). Catalysed by formate--tetrahydrofolate ligase: fhs (llmg_1595).

[Further reactions]
  L-Methionine => S-Adenosyl-L-methionine. Orthophosphate + Diphosphate + S-Adenosyl-L-methionine <=> ATP + L-Methionine + H2O (R00177, EC 2.5.1.6). Catalysed by S-adenosylmethionine synthetase: metK (llmg_2160).
  5,10-Methylenetetrahydrofolate <=> Dihydrofolate. dUMP + 5,10-Methylenetetrahydrofolate <=> Dihydrofolate + dTMP (R02101, EC 2.1.1.45). Catalysed by thymidylate synthase: thyA (llmg_0964).
  Dihydrofolate <=> Tetrahydrofolate. Tetrahydrofolate + NAD+ <=> Dihydrofolate + NADH + H+ (R00936, EC 1.5.1.3). Catalysed by dihydrofolate reductase: dfrA (llmg_1342).
  Dihydrofolate <=> Tetrahydrofolate. Tetrahydrofolate + NADP+ <=> Dihydrofolate + NADPH + H+ (R00939, EC 1.5.1.3). Catalysed by dihydrofolate reductase: dfrA.
  5,10-Methylenetetrahydrofolate => 5-Methyltetrahydrofolate. 5-Methyltetrahydrofolate + NAD+ <=> 5,10-Methylenetetrahydrofolate + NADH + H+ (R07168, EC 1.5.1.54). Catalysed by methylenetetrahydrofolate reductase (NADH): metF (llmg_1226).
  Folinic acid => 5,10-Methenyltetrahydrofolate. ATP + Folinic acid + H+ <=> ADP + Orthophosphate + 5,10-Methenyltetrahydrofolate (R02301, EC 6.3.3.2). Catalysed by 5-formyltetrahydrofolate cyclo-ligase: llmg_0181.
  5,10-Methenyltetrahydrofolate => Tetrahydrofolate. 5'-Phosphoribosylglycinamide + 5,10-Methenyltetrahydrofolate + H2O <=> 5'-Phosphoribosyl-N-formylglycinamide + Tetrahydrofolate (R04326, EC 2.1.2.2). Catalysed by phosphoribosylglycinamide formyltransferase 1: purN (llmg_0988).
  10-Formyltetrahydrofolate <=> Tetrahydrofolate. 10-Formyltetrahydrofolate + 5'-Phosphoribosylglycinamide <=> Tetrahydrofolate + 5'-Phosphoribosyl-N-formylglycinamide (R04325, EC 2.1.2.2). Catalysed by phosphoribosylglycinamide formyltransferase 1: purN.
  10-Formyltetrahydrofolate <=> Tetrahydrofolate. 10-Formyltetrahydrofolate + 1-(5'-Phosphoribosyl)-5-amino-4-imidazolecarboxamide <=> Tetrahydrofolate + 1-(5'-Phosphoribosyl)-5-formamido-4-imidazolecarboxamide (R04560, EC 2.1.2.3). Catalysed by phosphoribosylaminoimidazolecarboxamide formyltransferase / IMP cyclohydrolase: purH (llmg_0994).
  Folate => Tetrahydrofolate. Tetrahydrofolate + 2 NAD+ <=> Folate + 2 NADH + 2 H+ (R00937, EC 1.5.1.3). Catalysed by dihydrofolate reductase: dfrA.
  Folate => Tetrahydrofolate. Tetrahydrofolate + 2 NADP+ <=> Folate + 2 NADPH + 2 H+ (R00940, EC 1.5.1.3). Catalysed by dihydrofolate reductase: dfrA.
  Folate <=> Dihydrofolate. Dihydrofolate + NAD+ <=> Folate + NADH + H+ (R02235, EC 1.5.1.3). Catalysed by dihydrofolate reductase: dfrA.
  Folate <=> Dihydrofolate. Dihydrofolate + NADP+ <=> Folate + NADPH + H+ (R02236, EC 1.5.1.3). Catalysed by dihydrofolate reductase: dfrA.

[Other genes on the map]
  pdhD (llmg_0071): pyruvate dehydrogenase complex E3 component [K00382; EC 1.8.1.4]

Name of this pathway: One carbon pool by folate - Lactococcus lactis subsp. cremoris MG1363
KEGG pathway llm00670
Class: Metabolism > Metabolism of cofactors and vitamins

[Modules complete in this genome]
  Tetrahydrofolate biosynthesis, GTP => THF (M00126)
  C1-unit interconversion, prokaryotes (M00140)
